One subsystem of 1249615.4 (emmamglass/PATHGENN), a genome-scale metabolic model of Mycobacterium tuberculosis K: 4 reactions and 6 genes.
The model file names no subsystems; reactions are grouped by the subsystem or pathway that their identifiers have in BiGG, VMH, KEGG or MetaCyc, so a group may be only a fragment of its pathway.
Gene identifiers with a prefix, such as riv:Riv7116_6302, appear to be sequence matches in KEGG and can belong to other species.

1. L-Gulono-1,4-Lactone:Oxygen 2-Oxidoreductase, EC 1.1.3.8
   L-Gulonolactone + O2 -> L-xylo-Hexulonolactone + H2O2  (cytosol)
   Genes: riv:Riv7116_6302

2. rxn00449, EC 1.1.3.8
   L-Ascorbate + H+ <-> L-xylo-Hexulonolactone  (cytosol)
   Genes: riv:Riv7116_6302

3. D-Glucuronolactone:NAD+ oxidoreductase, EC 1.2.1.3
   Glucurone + 2 H2O + NAD <-> D-Glucarate + NADH + 3 H+  (cytosol)
   Genes: mte:CCDC5079_0208 or mte:CCDC5079_0710 or mtu:Rv0147

4. L-ascorbate 6-phosphate lactonase, EC 3.1.1.-
   L-Ascorbate 6-phosphate + H2O <-> 3-keto-L-gulonate-6-phosphate  (cytosol)
   Genes: plut:EI981_01725 or hru:Halru_1353

Subsystem: Ascorbate and aldarate metabolism